One subsystem of P. fluorescens SBW25 genome-scale model (Fxe/biomodels), a genome-scale metabolic model of an organism or community that the file does not name: 27 reactions.

- (R)-3-Hydroxytetradecanoyl-[acyl-carrier protein] + UDP-N-acetyl-D-glucosamine → ACP + UDP-3-O-(3-hydroxymyristoyl)-N-acetylglucosamine in the cytoplasm. acyl-[acyl-carrier-protein]--UDP-N-acetylglucosamine O-acyltransferase (EC 2.3.1.129), no gene assigned.
- (R)-3-Hydroxytetradecanoyl-[acyl-carrier protein] + UDP-3-O-(3-hydroxymyristoyl)glucosamine ⇌ ACP + UDP-2,3-bis(3-hydroxymyristoyl)glucosamine in the cytoplasm. LpxD; UDP-3-O-[3-hydroxymyristoyl] glucosamine N-acyltransferase (EC 2.3.1.-), no gene assigned.
- Dodecanoyl-ACP (n-C12:0ACP) + KDO2-lipid IVA ⇌ ACP + KDO2-(lauroyl)-lipid IVA in the cytoplasm. lipid A biosynthesis lauroyl acyltransferase__lipid A biosynthesis lauroyl acyltransferase (EC 2.3.1.-), no gene assigned.
- cis-hexadec-9-enoyl-[acyl-carrier protein] (n-C16:1) + KDO2-lipid IVA ⇌ ACP + KDO2-(palmitoleoyl)-lipid IVA in the cytoplasm. palmitoleoyl acyltransferase__palmitoleoyl acyltransferase (EC 2.3.1.-), no gene assigned.
- KDO2-(lauroyl)-lipid IVA + myristoylACP ⇌ ACP + KDO2-lipid A in the cytoplasm. myristoyl-acyl carrier protein (ACP)-dependent acyltransferase (EC 2.3.1.-), no gene assigned.
- KDO2-(palmitoleoyl)-lipid IVA + myristoylACP ⇌ ACP + KDO2-lipid A, cold adapted in the cytoplasm. myristoyl-acyl carrier protein (ACP)-dependent acyltransferase__myristoyl-acyl carrier protein (ACP)-dependent acyltransferase (EC 2.3.1.-), no gene assigned.
- ADP-L-glycero-D-manno-heptose + KDO2-lipid A ⇌ ADP + heptosyl-KDO2-lipid A in the cytoplasm. WaaC / RfaC; lipopolysaccharide heptosyltransferase-1 (EC 2.4.-.-), no gene assigned.
- ADP-L-glycero-D-manno-heptose + heptosyl-KDO2-lipid A ⇌ ADP + heptosyl2-KDO2-lipid A in the cytoplasm. ADP-heptose--LPS heptosyltransferase II, no gene assigned.
- heptosyl2-KDO2-lipid A + UDP-D-glucose ⇌ glucosyl-heptosyl2-KDO2-lipid A + UDP in the cytoplasm. lipopolysaccharide glucosyltransferase I (EC 2.4.1.58), no gene assigned.
- ATP + glucosyl-heptosyl2-KDO2-lipid A ⇌ ADP + glucosyl-heptosyl2-KDO2-lipid A-phosphate in the cytoplasm. lipopolysaccharide core biosynthesis protein (EC 2.7.1.-), no gene assigned.
- 2,3-bis(3-hydroxymyristoyl)-beta-D-glucosaminyl 1-phosphate + UDP-2,3-bis(3-hydroxymyristoyl)glucosamine → lipid A disaccharide + UDP in the cytoplasm. lipid-A-disaccharide synthase (EC 2.4.1.182), no gene assigned.
- ATP + lipid A disaccharide → ADP + lipid IVA in the cytoplasm. tetraacyldisaccharide 4'-kinase (EC 2.7.1.130), no gene assigned.
- CMP-3-deoxy-D-manno-octulosonate + lipid IVA ⇌ (KDO)-lipid IVA + CMP in the cytoplasm. 3-deoxy-d-manno-octulosonic-acid transferase (EC 2.-.-.-), no gene assigned.
- (KDO)-lipid IVA + CMP-3-deoxy-D-manno-octulosonate ⇌ CMP + KDO2-lipid IVA in the cytoplasm. KDO transferase (EC 2.-.-.-), no gene assigned.
- H2O + UDP-2,3-bis(3-hydroxymyristoyl)glucosamine ⇌ 2,3-bis(3-hydroxymyristoyl)-beta-D-glucosaminyl 1-phosphate + UMP in the cytoplasm. UDP-2,3-diacylglucosamine hydrolase, no gene assigned.
- H2O + UDP-3-O-(3-hydroxymyristoyl)-N-acetylglucosamine ⇌ acetate + UDP-3-O-(3-hydroxymyristoyl)glucosamine in the cytoplasm. LpxC; UDP-3-O-[3-hydroxymyristoyl] N-acetylglucosamine deacetylase, no gene assigned.
- D-arabinose 5-phosphate + H2O + phosphoenolpyruvate → 3-deoxy-D-manno-octulosonate 8-P + phosphate in the cytoplasm. 2-dehydro-3-deoxyphosphooctonate aldolase (EC 2.5.1.55), no gene assigned.
- 3-deoxy-D-manno-octulosonate 8-P + H2O → 3-deoxy-D-manno-octulosonate + phosphate in the cytoplasm. 3-deoxy-D-manno-octulosonate 8-phosphate phosphatase (EC 3.1.3.45), no gene assigned.
- 3-deoxy-D-manno-octulosonate + CTP → CMP-3-deoxy-D-manno-octulosonate + diphosphate in the cytoplasm. 3-deoxy-manno-octulosonate cytidylyltransferase (EC 2.7.7.38), no gene assigned.
- D-arabinose 5-phosphate ⇌ D-ribulose-5-phosphate in the cytoplasm. arabinose 5-phosphate isomerase (EC 5.3.1.13), no gene assigned.
- D-sedoheptulose-7-phosphate ⇌ D-alpha,beta-D-heptose-7-phosphate in the cytoplasm. D-sedoheptulose 7-phosphate isomerase, no gene assigned.
- ATP + D-alpha,beta-D-heptose-7-phosphate ⇌ ADP + D-beta-D-heptose-1,7-bisphosphate in the cytoplasm. bifunctional protein HldE - core lipopolysaccharide biosynthesis, no gene assigned.
- D-beta-D-heptose-1,7-bisphosphate → D-beta-D-heptose-1-phosphate + phosphate in the cytoplasm. D,D-heptose 1,7-bisphosphate phosphatase, no gene assigned.
- ATP + D-beta-D-heptose-1-phosphate → ADP-D-glycero-D-manno-heptose + diphosphate in the cytoplasm. bifunctional protein HldE - core lipopolysaccharide biosynthesis, no gene assigned.
- ADP-D-glycero-D-manno-heptose → ADP-L-glycero-D-manno-heptose in the cytoplasm. ADP-L-glycero-D-mannoheptose-6-epimerase (EC 5.1.3.20), no gene assigned.
- dTDP-alpha-L-rhamnose + NADP+ ⇌ dTDP-4-dehydro-6-deoxy-L-mannose + H+ + NADPH in the cytoplasm. putative dTDP-4-dehydrorhamnose reductase (EC 1.1.1.133), no gene assigned.
- UDP-N-acetyl-D-glucosamine ⇌ UDP-N-acetyl-D-mannosamine in the cytoplasm. UDP-N-acetylglucosamine2-epimerase (EC 5.1.3.14), no gene assigned.

Subsystem: LPS